Pathway: 2-Oxocarboxylic acid metabolism - Capnocytophaga endodontalis
KEGG pathway capn01210
Organism: Capnocytophaga endodontalis (Prokaryotes > Bacteria > Bacteroidota > Capnocytophaga)
Genes are placed on KEGG's reference pathway by orthology. The organism may not use every step.
Only part of this genome's gene assignments is listed here.
Class: Pathway map

Citrate cycle, first carbon oxidation, oxaloacetate => 2-oxoglutarate (module M00010, complete in this genome)
(1) Oxaloacetate + Acetyl-CoA => Citrate. Citrate + CoA <=> Acetyl-CoA + H2O + Oxaloacetate (R00351, EC 2.3.3.1). Catalysed by citrate synthase: CBG49_00440.
(2) Citrate => Isocitrate. Citrate <=> cis-Aconitate + H2O (R01325, EC 4.2.1.3). Catalysed by aconitate hydratase: CBG49_00430. Then: Isocitrate <=> cis-Aconitate + H2O (R01900, EC 4.2.1.3). Catalysed by aconitate hydratase: CBG49_00430. Alternatively: Citrate <=> Isocitrate (R01324, EC 4.2.1.3). Catalysed by aconitate hydratase: CBG49_00430.
(3) Isocitrate => 2-Oxoglutarate. Isocitrate + NADP+ <=> Oxalosuccinate + NADPH + H+ (R01899, EC 1.1.1.42). Catalysed by isocitrate dehydrogenase: CBG49_00435. Then: Oxalosuccinate <=> 2-Oxoglutarate + CO2 (R00268, EC 1.1.1.42). Catalysed by isocitrate dehydrogenase: CBG49_00435. Alternatively: Isocitrate + NADP+ <=> 2-Oxoglutarate + CO2 + NADPH + H+ (R00267, EC 1.1.1.42). Catalysed by isocitrate dehydrogenase: CBG49_00435.

Further reactions
3-Methyl-2-oxobutanoic acid <=> L-Valine. L-Valine + 2-Oxoglutarate <=> 3-Methyl-2-oxobutanoic acid + L-Glutamate (R01214, EC 2.6.1.42). Catalysed by branched-chain amino acid aminotransferase: CBG49_12715.
(S)-3-Methyl-2-oxopentanoic acid <=> L-Isoleucine. L-Isoleucine + 2-Oxoglutarate <=> (S)-3-Methyl-2-oxopentanoic acid + L-Glutamate (R02199, EC 2.6.1.42). Catalysed by branched-chain amino acid aminotransferase: CBG49_12715.
N-Acetyl-L-glutamate 5-semialdehyde => N-Acetylornithine. N-Acetylornithine + 2-Oxoglutarate <=> N-Acetyl-L-glutamate 5-semialdehyde + L-Glutamate (R02283, EC 2.6.1.11). Catalysed by acetylornithine/N-succinyldiaminopimelate aminotransferase: CBG49_13890, CBG49_13900.
L-Aspartate => 4-Phospho-L-aspartate. ATP + L-Aspartate <=> ADP + 4-Phospho-L-aspartate (R00480, EC 2.7.2.4). Catalysed by aspartate kinase: CBG49_13240.
4-Phospho-L-aspartate => L-Aspartate 4-semialdehyde. L-Aspartate 4-semialdehyde + Orthophosphate + NADP+ <=> 4-Phospho-L-aspartate + NADPH + H+ (R02291, EC 1.2.1.11). Catalysed by aspartate-semialdehyde dehydrogenase: CBG49_00020.
Links 2-Oxoglutarate + L-Phenylalanine and L-Glutamate + Phenylpyruvate. L-Phenylalanine + 2-Oxoglutarate <=> Phenylpyruvate + L-Glutamate (R00694, EC 2.6.1.1). Catalysed by aspartate aminotransferase: CBG49_09410, CBG49_11880.
Links 2-Oxoglutarate + L-Tyrosine and L-Glutamate + 3-(4-Hydroxyphenyl)pyruvate. L-Tyrosine + 2-Oxoglutarate <=> 3-(4-Hydroxyphenyl)pyruvate + L-Glutamate (R00734, EC 2.6.1.1). Catalysed by aspartate aminotransferase: CBG49_09410, CBG49_11880.
2-Oxoglutarate => Succinyl-CoA. 2-Oxoglutarate + CoA + NAD+ <=> Succinyl-CoA + CO2 + NADH + H+ (R08549, EC 1.2.1.105). Catalysed by 2-oxoglutarate dehydrogenase E1 component: CBG49_06440; dihydrolipoyl dehydrogenase: lpdA (CBG49_07080), lpdA (CBG49_10145); 2-oxoglutarate dehydrogenase E2 component (dihydrolipoamide succinyltransferase): CBG49_06455, CBG49_13135.
2-Oxoadipate => Glutaryl-CoA. 2-Oxoadipate + CoA + NAD+ <=> Glutaryl-CoA + CO2 + NADH + H+ (R01933, EC 1.2.1.-). Catalysed by dihydrolipoyl dehydrogenase: lpdA; 2-oxoglutarate dehydrogenase E2 component (dihydrolipoamide succinyltransferase): CBG49_06455, CBG49_13135.
Pyruvate => Acetyl-CoA. Pyruvate + CoA + NAD+ <=> Acetyl-CoA + CO2 + NADH + H+ (R00209, EC 1.2.1.104). Catalysed by pyruvate dehydrogenase E1 component subunit alpha: pdhA (CBG49_10290); pyruvate dehydrogenase E1 component subunit beta: CBG49_03050; dihydrolipoyl dehydrogenase: lpdA; pyruvate dehydrogenase E2 component (dihydrolipoyllysine-residue acetyltransferase): CBG49_10285.
3-Methyl-2-oxobutanoic acid => 2-Methylpropanoyl-CoA. 3-Methyl-2-oxobutanoic acid + CoA + NAD+ <=> 2-Methylpropanoyl-CoA + CO2 + NADH + H+ (R01210, EC 1.2.1.25). Catalysed by dihydrolipoyl dehydrogenase: lpdA.
2-Oxobutanoate <=> (S)-2-Aminobutanoate. (S)-2-Aminobutanoate + 2-Oxoglutarate <=> 2-Oxobutanoate + L-Glutamate (R10991, EC 2.6.1.42). Catalysed by branched-chain amino acid aminotransferase: CBG49_12715.
(S)-3-Methyl-2-oxopentanoic acid => (S)-2-Methylbutanoyl-CoA. (S)-3-Methyl-2-oxopentanoic acid + CoA + NAD+ <=> (S)-2-Methylbutanoyl-CoA + CO2 + NADH + H+ (R03171, EC 1.2.1.25). Catalysed by dihydrolipoyl dehydrogenase: lpdA.
Oxaloacetate <=> L-Aspartate. L-Aspartate + 2-Oxoglutarate <=> Oxaloacetate + L-Glutamate (R00355, EC 2.6.1.1). Catalysed by aspartate aminotransferase: CBG49_09410, CBG49_11880.
4-Methyl-2-oxopentanoate <=> L-Leucine. L-Leucine + 2-Oxoglutarate <=> 4-Methyl-2-oxopentanoate + L-Glutamate (R01090, EC 2.6.1.42). Catalysed by branched-chain amino acid aminotransferase: CBG49_12715.
4-Methyl-2-oxopentanoate => 3-Methylbutanoyl-CoA. 4-Methyl-2-oxopentanoate + CoA + NAD+ <=> 3-Methylbutanoyl-CoA + CO2 + NADH + H+ (R01651, EC 1.2.1.25). Catalysed by dihydrolipoyl dehydrogenase: lpdA.
Links 2-Oxo-5-methylthiopentanoic acid and Homomethionine. 2-Oxo-5-methylthiopentanoic acid + L-Amino acid <=> Homomethionine + 2-Oxo acid (R08622, EC 2.6.1.-). Catalysed by branched-chain amino acid aminotransferase: CBG49_12715.
Links 2-Oxo-6-methylthiohexanoic acid and Dihomomethionine. 2-Oxo-6-methylthiohexanoic acid + L-Amino acid <=> Dihomomethionine + 2-Oxo acid (R08626, EC 2.6.1.-). Catalysed by branched-chain amino acid aminotransferase: CBG49_12715.

Modules complete in this genome
Citrate cycle, first carbon oxidation, oxaloacetate => 2-oxoglutarate (M00010)
Citrate cycle, second carbon oxidation, 2-oxoglutarate => oxaloacetate (M00011)
Pyruvate oxidation, pyruvate => acetyl-CoA (M00307)
